CA (cumbof/muODE): palmitoleate biosynthesis I (from (5Z)-dodec-5-enoate)
Organism: an organism or community that the file does not name
82 reactions and 6 genes.

- H+ + NADH + (2E)-Dodecenoyl-[acp] -> NAD + Dodecanoyl-ACP in the cytosol. Dodecanoyl-[acyl-carrier protein]:malonyl-CoA C-acyltransferase(decarboxylating, oxoacyl- and enoyl-reducing) (EC 1.3.1.9), encoded by AAVN02000003_1_194.
- H+ + Dodecanoyl-ACP + Malonyl-acyl-carrierprotein- -> CO2 + 3-oxotetradecanoyl-acp + ACP in the cytosol. dodecanoyl-[acyl-carrier-protein]:malonyl-[acyl-carrier-protein] C-acyltransferase (decarboxylating) (EC 2.3.1.179, 2.3.1.41), encoded by AAVN02000003_1_192 or AAVN02000003_1_196 or AAVN02000003_1_197.
- NADP + HMA <-> H+ + NADPH + 3-oxotetradecanoyl-acp in the cytosol. (3R)-3-Hydroxytetradecanoyl-[acyl-carrier-protein]:NADP+ oxidoreductase (EC 1.1.1.100), encoded by AAVN02000003_1_196.
- H2O + Dodecanoyl-ACP -> H+ + ACP + ddca in the cytosol. Dodecanoyl-[acyl-carrier-protein] hydrolase (EC 3.1.2.21), encoded by AAVN02000005_1_88 or AAVN02000006_1_26.
- (R)-3-Hydroxybutanoyl-[acyl-carrier protein] -> H2O + But-2-enoyl-[acyl-carrier protein] in the cytosol. (3R)-3-Hydroxybutanoyl-[acyl-carrier-protein] hydro-lyase (EC 4.2.1.59), no gene assigned.
- H+ + NADH + But-2-enoyl-[acyl-carrier protein] -> NAD + Butyryl-ACP in the cytosol. Butyryl-[acyl-carrier protein]:malonyl-CoA C-acyltransferase(decarboxylating, oxoacyl- and enoyl-reducing) (EC 1.3.1.9), encoded by AAVN02000003_1_194.
- H+ + Butyryl-ACP + Malonyl-acyl-carrierprotein- -> CO2 + 3-Oxohexanoyl-[acp] + ACP in the cytosol. butyryl-[acyl-carrier protein]:malonyl-[acyl-carrier-protein] C-acyltransferase (decarboxylating) (EC 2.3.1.179, 2.3.1.41), encoded by AAVN02000003_1_192 or AAVN02000003_1_196 or AAVN02000003_1_197.
- NADP + D-3-Hydroxyhexanoyl-[acp] <-> H+ + NADPH + 3-Oxohexanoyl-[acp] in the cytosol. (3R)-3-Hydroxyhexanoyl-[acyl-carrier-protein]:NADP+ oxidoreductase (EC 1.1.1.100), encoded by AAVN02000003_1_196.
- (R)-3-Hydroxyacyl-[acyl-carrier protein] <-> H2O + But-2-enoyl-[acyl-carrier protein] in the cytosol. 3-hydroxyacyl-[acyl-carrier-protein] dehydratase (n-C4:0) (EC 4.2.1.59), no gene assigned.
- D-3-Hydroxyhexanoyl-[acp] <-> H2O + (2E)-Hexenoyl-[acp] in the cytosol. (3R)-3-Hydroxybutanoyl-[acyl-carrier-protein] hydro-lyase (EC 2.3.1.85, 2.3.1.86), encoded by AAVN02000003_1_196.
- H+ + NADH + (2E)-Hexenoyl-[acp] -> NAD + Hexanoyl-ACP in the cytosol. Hexanoyl-[acyl-carrier protein]:malonyl-CoA C-acyltransferase(decarboxylating, oxoacyl- and enoyl-reducing) (EC 1.3.1.9), encoded by AAVN02000003_1_194.
- H+ + Hexanoyl-ACP + Malonyl-acyl-carrierprotein- -> CO2 + 3-oxooctanoyl-acp + ACP in the cytosol. hexanoyl-[acyl-carrier protein]:malonyl-[acyl-carrier-protein] C-acyltransferase (decarboxylating) (EC 2.3.1.179, 2.3.1.41), encoded by AAVN02000003_1_192 or AAVN02000003_1_196 or AAVN02000003_1_197.
- NADP + (R)-3-Hydroxyoctanoyl-[acyl-carrier protein] <-> H+ + NADPH + 3-oxooctanoyl-acp in the cytosol. (3R)-3-Hydroxyoctanoyl-[acyl-carrier-protein]:NADP+ oxidoreductase (EC 1.1.1.100), encoded by AAVN02000003_1_196.
- R-3-hydroxypalmitoyl-acyl-carrierprotein- <-> H2O + (2E)-Hexadecenoyl-[acp] in the cytosol. (3R)-3-Hydroxypalmitoyl-[acyl-carrier-protein] hydro-lyase (EC 2.3.1.85, 2.3.1.86), encoded by AAVN02000003_1_196.
- H+ + NADH + (2E)-Hexadecenoyl-[acp] -> NAD + hexadecanoyl-acp in the cytosol. Hexadecanoyl-[acyl-carrier protein]:malonyl-CoA C-acyltransferase(decarboxylating, oxoacyl- and enoyl-reducing) (EC 1.3.1.9), encoded by AAVN02000003_1_194.
- H+ + NADH + (2E)-Hexadecenoyl-[acp] -> NAD + Palmitoyl-ACP in the cytosol. trans hexadecenoyl-[acp] reductase (EC 1.3.1.9), encoded by AAVN02000003_1_194.
- H+ + Malonyl-acyl-carrierprotein- + Palmitoyl-ACP -> CO2 + ACP + 3-Oxooctadecanoyl-[acyl-carrier protein] in the cytosol. 3-oxoacyl-[acyl-carrier-protein] synthase (n-C18:0) (EC 2.3.1.179, 2.3.1.41), encoded by AAVN02000003_1_197.
- H+ + NADPH + 3-Oxooctadecanoyl-[acyl-carrier protein] <-> NADP + R-3-Hydroxyoctadecanoyl-acyl-carrierprotein- in the cytosol. 3-oxoacyl-[acyl-carrier-protein] reductase (n-C18:0) (EC 1.1.1.100), encoded by AAVN02000003_1_196.
- R-3-Hydroxyoctadecanoyl-acyl-carrierprotein- -> H2O + trans-octadec-2-enoyl-[acyl-carrier protein] in the cytosol. 3-hydroxyacyl-[acyl-carrier-protein] dehydratase (n-C18:0) (EC 4.2.1.59), no gene assigned.
- (R)-3-Hydroxyoctanoyl-[acyl-carrier protein] -> H2O + (2E)-Octenoyl-[acp] in the cytosol. (3R)-3-Hydroxybutanoyl-[acyl-carrier-protein] hydro-lyase (EC 2.3.1.85, 2.3.1.86), encoded by AAVN02000003_1_196.
- H+ + NADH + (2E)-Octenoyl-[acp] -> NAD + Octanoyl-ACP in the cytosol. Octanoyl-[acyl-carrier protein]:malonyl-CoA C-acyltransferase(decarboxylating, oxoacyl- and enoyl-reducing) (EC 1.3.1.9), encoded by AAVN02000003_1_194.
- H+ + Octanoyl-ACP + Malonyl-acyl-carrierprotein- -> CO2 + 3-oxodecanoyl-acp + ACP in the cytosol. Octanoyl-[acyl-carrier protein]:malonyl-[acyl-carrier-protein] C-acyltransferase (decarboxylating) (EC 2.3.1.179, 2.3.1.41), encoded by AAVN02000003_1_192 or AAVN02000003_1_196 or AAVN02000003_1_197.
- H+ + NADPH + 3-oxodecanoyl-acp -> NADP + (R)-3-Hydroxydecanoyl-[acyl-carrier protein] in the cytosol. (3R)-3-Hydroxydecanoyl-[acyl-carrier-protein]:NADP+ oxidoreductase (EC 1.1.1.100), encoded by AAVN02000003_1_196.
- (R)-3-Hydroxydecanoyl-[acyl-carrier protein] <-> H2O + (2E)-Decenoyl-[acp] in the cytosol. (3R)-3-Hydroxybutanoyl-[acyl-carrier-protein] hydro-lyase (EC 2.3.1.85, 2.3.1.86), encoded by AAVN02000003_1_196.
- H+ + NADH + (2E)-Decenoyl-[acp] -> NAD + Decanoyl-ACP in the cytosol. Decanoyl-[acyl-carrier protein]:malonyl-CoA C-acyltransferase(decarboxylating, oxoacyl- and enoyl-reducing) (EC 1.3.1.9), encoded by AAVN02000003_1_194.
- H+ + Decanoyl-ACP + Malonyl-acyl-carrierprotein- -> CO2 + 3-oxododecanoyl-acp + ACP in the cytosol. Decanoyl-[acyl-carrier protein]:malonyl-[acyl-carrier-protein] C-acyltransferase (decarboxylating) (EC 2.3.1.179, 2.3.1.41), encoded by AAVN02000003_1_192 or AAVN02000003_1_196 or AAVN02000003_1_197.
- NADP + D-3-Hydroxydodecanoyl-[acp] <-> H+ + NADPH + 3-oxododecanoyl-acp in the cytosol. (3R)-3-Hydroxydodecanoyl-[acyl-carrier-protein]:NADP+ oxidoreductase (EC 1.1.1.100), encoded by AAVN02000003_1_196.
- H2O + Decanoyl-ACP -> H+ + ACP + Decanoate in the cytosol. fatty-acyl-ACP hydrolase (EC 3.1.2.14), no gene assigned.
- H2O + Octanoyl-ACP -> H+ + ACP + octanoate in the cytosol. fatty-acyl-ACP hydrolase (EC 3.1.2.14), no gene assigned.
- HMA <-> H2O + (2E)-Tetradecenoyl-[acp] in the cytosol. (3R)-3-Hydroxypalmitoyl-[acyl-carrier-protein] hydro-lyase (EC 2.3.1.85, 2.3.1.86), encoded by AAVN02000003_1_196.
- H+ + NADH + (2E)-Tetradecenoyl-[acp] -> NAD + Myristoyl-ACP in the cytosol. Tetradecanoyl-[acyl-carrier protein]:malonyl-CoA C-acyltransferase(decarboxylating, oxoacyl- and enoyl-reducing) (EC 1.3.1.9), encoded by AAVN02000003_1_194.
- H+ + Myristoyl-ACP + Malonyl-acyl-carrierprotein- -> CO2 + 3-oxohexadecanoyl-acp + ACP in the cytosol. Tetradecanoyl-[acyl-carrier protein]:malonyl-[acyl-carrier-protein] C-acyltransferase (decarboxylating) (EC 2.3.1.179, 2.3.1.41), encoded by AAVN02000003_1_192 or AAVN02000003_1_196 or AAVN02000003_1_197.
- NADP + R-3-hydroxypalmitoyl-acyl-carrierprotein- <-> H+ + NADPH + 3-oxohexadecanoyl-acp in the cytosol. (3R)-3-Hydroxypalmitoyl-[acyl-carrier-protein]:NADP+ oxidoreductase (EC 1.1.1.100), encoded by AAVN02000003_1_196.
- H2O + Myristoyl-ACP -> H+ + ACP + Myristic acid in the cytosol. fatty-acyl-ACP hydrolase (EC 3.1.2.14), no gene assigned.
- NADP + (R)-3-Hydroxybutanoyl-[acyl-carrier protein] <-> H+ + NADPH + Acetoacetyl-ACP in the cytosol. (3R)-3-Hydroxybutanoyl-[acyl-carrier protein]:NADP+ oxidoreductase (EC 1.1.1.100), encoded by AAVN02000003_1_196.
- H+ + NADPH + 4-methyl-3-oxo-hexanoyl-ACP <-> NADP + 4-methyl-3-hydroxy-hexanoyl-ACP in the cytosol. 4-methyl-3-oxo-hexanoyl-ACP:NADP+ oxidoreductase (EC 1.1.1.100), encoded by AAVN02000003_1_196.
- H+ + NADPH + 6-methyl-3-oxo-octanoyl-ACP <-> NADP + 6-methyl-3-hydroxy-octanoyl-ACP in the cytosol. 6-methyl-3-oxo-octanoyl-ACP:NADP+ oxidoreductase (EC 1.1.1.100), encoded by AAVN02000003_1_196.
- H+ + NADPH + 8-methyl-3-oxo-decanoyl-ACP <-> NADP + 8-methyl-3-hydroxy-decanoyl-ACP in the cytosol. 8-methyl-3-oxo-decanoyl-ACP:NADP+ oxidoreductase (EC 1.1.1.100), encoded by AAVN02000003_1_196.
- H+ + NADPH + 10-methyl-3-oxo-dodecanoyl-ACP <-> NADP + 10-methyl-3-hydroxy-dodecanoyl-ACP in the cytosol. 10-methyl-3-oxo-dodecanoyl-ACP:NADP+ oxidoreductase (EC 1.1.1.100), encoded by AAVN02000003_1_196.
- H+ + NADPH + 12-methyl-3-oxo-tetra-decanoyl-ACP <-> NADP + 12-methyl-3-hydroxy-tetra-decanoyl-ACP in the cytosol. 12-methyl-3-oxo-tetra-decanoyl-ACP:NADP+ oxidoreductase (EC 1.1.1.100), encoded by AAVN02000003_1_196.
- H+ + NADPH + 14-methyl-3-oxo-hexa-decanoyl-ACP <-> NADP + 14-methyl-3-hydroxy-hexa-decanoyl-ACP in the cytosol. 14-methyl-3-oxo-hexa-decanoyl-ACP:NADP+ oxidoreductase (EC 1.1.1.100), encoded by AAVN02000003_1_196.
- H+ + NADPH + 5-methyl-3-oxo-hexanoyl-ACP <-> NADP + 5-methyl-3-hydroxy-hexanoyl-ACP in the cytosol. 5-methyl-3-oxo-hexanoyl-ACP:NADP+ oxidoreductase (EC 1.1.1.100), encoded by AAVN02000003_1_196.
- H+ + NADPH + 7-methyl-3-oxo-octanoyl-ACP <-> NADP + 7-methyl-3-hydroxy-octanoyl-ACP in the cytosol. 7-methyl-3-oxo-octanoyl-ACP:NADP+ oxidoreductase (EC 1.1.1.100), encoded by AAVN02000003_1_196.
- H+ + NADPH + 9-methyl-3-oxo-decanoyl-ACP <-> NADP + 9-methyl-3-hydroxy-decanoyl-ACP in the cytosol. 9-methyl-3-oxo-decanoyl-ACP:NADP+ oxidoreductase (EC 1.1.1.100), encoded by AAVN02000003_1_196.
- H+ + NADPH + 11-methyl-3-oxo-dodecanoyl-ACP <-> NADP + 11-methyl-3-hydroxy-dodecanoyl-ACP in the cytosol. 11-methyl-3-oxo-dodecanoyl-ACP:NADP+ oxidoreductase (EC 1.1.1.100), encoded by AAVN02000003_1_196.
- H+ + NADPH + 13-methyl-3-oxo-tetra-decanoyl-ACP <-> NADP + 13-methyl-3-hydroxy-tetra-decanoyl-ACP in the cytosol. 13-methyl-3-oxo-tetra-decanoyl-ACP:NADP+ oxidoreductase (EC 1.1.1.100), encoded by AAVN02000003_1_196.
- H+ + NADPH + 15-methyl-3-oxo-hexa-decanoyl-ACP <-> NADP + 15-methyl-3-hydroxy-hexa-decanoyl-ACP in the cytosol. 15-methyl-3-oxo-hexa-decanoyl-ACP:NADP+ oxidoreductase (EC 1.1.1.100), encoded by AAVN02000003_1_196.
- H+ + NADPH + 4-methyl-3-oxo-pentanoyl-ACP <-> NADP + 4-methyl-3-hydroxy-pentanoyl-ACP in the cytosol. 4-methyl-3-oxo-pentanoyl-ACP:NADP+ oxidoreductase (EC 1.1.1.100), encoded by AAVN02000003_1_196.
- H+ + NADPH + 6-methyl-3-oxo-heptanoyl-ACP <-> NADP + 6-methyl-3-hydroxy-heptanoyl-ACP in the cytosol. 6-methyl-3-oxo-heptanoyl-ACP:NADP+ oxidoreductase (EC 1.1.1.100), encoded by AAVN02000003_1_196.
- H+ + NADPH + 8-methyl-3-oxo-nonanoyl-ACP <-> NADP + 8-methyl-3-hydroxy-nonanoyl-ACP in the cytosol. 8-methyl-3-oxo-nonanoyl-ACP:NADP+ oxidoreductase (EC 1.1.1.100), encoded by AAVN02000003_1_196.
- H+ + NADPH + 10-methyl-3-oxo-undecanoyl-ACP <-> NADP + 10-methyl-3-hydroxy-undecanoyl-ACP in the cytosol. 10-methyl-3-oxo-undecanoyl-ACP:NADP+ oxidoreductase (EC 1.1.1.100), encoded by AAVN02000003_1_196.
- H+ + NADPH + 12-methyl-3-oxo-tridecanoyl-ACP <-> NADP + 12-methyl-3-hydroxy-tridecanoyl-ACP in the cytosol. 12-methyl-3-oxo-tridecanoyl-ACP:NADP+ oxidoreductase (EC 1.1.1.100), encoded by AAVN02000003_1_196.
- H+ + NADPH + 14-methyl-3-oxo-pentadecanoyl-ACP <-> NADP + 14-methyl-3-hydroxy-pentadecanoyl-ACP in the cytosol. 14-methyl-3-oxo-pentadecanoyl-ACP:NADP+ oxidoreductase (EC 1.1.1.100), encoded by AAVN02000003_1_196.
- H+ + NADPH + 3-Oxooctodecanoyl-ACP <-> NADP + 3-Hydroxyoctodecanoyl-ACP in the cytosol. 3-Hydroxyoctodecanoyl-ACP:NADP+ oxidoreductase (EC 1.1.1.100), encoded by AAVN02000003_1_196.
- H+ + NADH + trans-2,3-Dehydroacyl-[acyl-carrier protein] -> NAD + Acyl-[acyl-carrier protein] in the cytosol. acyl-[acyl-carrier-protein]:NAD+ oxidoreductase (EC 1.3.1.9), encoded by AAVN02000003_1_194.
- R-3-hydroxypalmitoyl-acyl-carrierprotein- <-> H2O + 2-Hexadecenoyl-[acyl-carrier protein] in the cytosol. (3R)-3-Hydroxypalmitoyl-[acyl-carrier protein] hydro-lyase (EC 4.2.1.59), no gene assigned.
- H+ + NADH + (2E)-Octadecenoyl-[acp] -> NAD + Stearoyl-[acyl-carrier protein] in the cytosol. rxn07579 (EC 1.3.1.9), encoded by AAVN02000003_1_194.
- H2O + Stearoyl-[acyl-carrier protein] -> H+ + ACP + ocdca in the cytosol. RXN-9548 (EC 3.1.2.14), no gene assigned.
- H+ + Malonyl-acyl-carrierprotein- + cis-dec-3-enoyl-[acyl-carrier protein] -> CO2 + ACP + 3-oxo-cis-dodec-5-enoyl-[acyl-carrier protein] in the cytosol. 3-oxoacyl-[acyl-carrier-protein] synthase (n-C12:1) (EC 2.3.1.179, 2.3.1.41), encoded by AAVN02000003_1_197.
- H+ + NADPH + 3-oxo-cis-dodec-5-enoyl-[acyl-carrier protein] <-> NADP + (R)-3-hydroxy-cis-dodec-5-enoyl-[acyl-carrier protein] in the cytosol. 3-oxoacyl-[acyl-carrier-protein] reductase (n-C12:1) (EC 1.1.1.100), encoded by AAVN02000003_1_196.
- (R)-3-hydroxy-cis-dodec-5-enoyl-[acyl-carrier protein] -> H2O + trans-3-cis-5-dodecenoyl-[acyl-carrier protein] in the cytosol. 3-hydroxyacyl-[acyl-carrier-protein] dehydratase (n-C12:1) (EC 4.2.1.59), no gene assigned.
- H+ + NADH + trans-3-cis-5-dodecenoyl-[acyl-carrier protein] <-> NAD + cis-dodec-5-enoyl-[acyl-carrier protein] in the cytosol. enoyl-[acyl-carrier-protein] reductase (NADH) (n-C12:1) (EC 1.3.1.9), encoded by AAVN02000003_1_194.
- H+ + Malonyl-acyl-carrierprotein- + cis-dodec-5-enoyl-[acyl-carrier protein] -> CO2 + ACP + 3-oxo-cis-myristol-7-eoyl-[acyl-carrier protein] in the cytosol. 3-oxoacyl-[acyl-carrier-protein] synthase (n-C14:1) (EC 2.3.1.179, 2.3.1.41), encoded by AAVN02000003_1_197.
- H+ + NADPH + 3-oxo-cis-myristol-7-eoyl-[acyl-carrier protein] <-> NADP + (R)-3-hydroxy-cis-myristol-7-eoyl-[acyl-carrier protein] in the cytosol. 3-oxoacyl-[acyl-carrier-protein] reductase (n-C14:1) (EC 1.1.1.100), encoded by AAVN02000003_1_196.
- (R)-3-hydroxy-cis-myristol-7-eoyl-[acyl-carrier protein] -> H2O + trans-3-cis-7-myristoleoyl-[acyl-carrier protein] in the cytosol. 3-hydroxyacyl-[acyl-carrier-protein] dehydratase (n-C14:1) (EC 4.2.1.59), no gene assigned.
- H+ + NADH + trans-3-cis-7-myristoleoyl-[acyl-carrier protein] <-> NAD + Tetradecenoyl-ACP in the cytosol. enoyl-[acyl-carrier-protein] reductase (NADH) (n-C14:1) (EC 1.3.1.9), encoded by AAVN02000003_1_194.
- H+ + Malonyl-acyl-carrierprotein- + Tetradecenoyl-ACP -> CO2 + ACP + 3-oxo-cis-palm-9-eoyl-[acyl-carrier protein] in the cytosol. 3-oxoacyl-[acyl-carrier-protein] synthase (n-C16:1) (EC 2.3.1.179, 2.3.1.41), encoded by AAVN02000003_1_197.
- H+ + NADPH + 3-oxo-cis-palm-9-eoyl-[acyl-carrier protein] <-> NADP + (R)-3-hydroxy-cis-palm-9-eoyl-[acyl-carrier protein] in the cytosol. 3-oxoacyl-[acyl-carrier-protein] reductase (n-C16:1) (EC 1.1.1.100), encoded by AAVN02000003_1_196.
- (R)-3-hydroxy-cis-palm-9-eoyl-[acyl-carrier protein] -> H2O + trans-3-cis-9-palmitoleoyl-[acyl-carrier protein] in the cytosol. 3-hydroxyacyl-[acyl-carrier-protein] dehydratase (n-C16:1) (EC 4.2.1.59), no gene assigned.
- H+ + NADH + trans-3-cis-9-palmitoleoyl-[acyl-carrier protein] <-> NAD + Hexadecenoyl-ACP in the cytosol. enoyl-[acyl-carrier-protein] reductase (NADH) (n-C16:1) (EC 1.3.1.9), encoded by AAVN02000003_1_194.
- H+ + Malonyl-acyl-carrierprotein- + Hexadecenoyl-ACP -> CO2 + ACP + 3-oxo-cis-vacc-11-enoyl-[acyl-carrier protein] in the cytosol. 3-oxoacyl-[acyl-carrier-protein] synthase (n-C18:1) (EC 2.3.1.179, 2.3.1.41), encoded by AAVN02000003_1_197.
- H+ + NADPH + 3-oxo-cis-vacc-11-enoyl-[acyl-carrier protein] <-> NADP + (R)-3-hydroxy-cis-vacc-11-enoyl-[acyl-carrier protein] in the cytosol. 3-oxoacyl-[acyl-carrier-protein] reductase (n-C18:1) (EC 1.1.1.100), encoded by AAVN02000003_1_196.
- (R)-3-hydroxy-cis-vacc-11-enoyl-[acyl-carrier protein] -> H2O + trans-3-cis-11-vacceoyl-[acyl-carrier protein] in the cytosol. 3-hydroxyacyl-[acyl-carrier-protein] dehydratase (n-C18:1) (EC 4.2.1.59), no gene assigned.
- H+ + NADH + trans-3-cis-11-vacceoyl-[acyl-carrier protein] <-> NAD + Octadecenoyl-ACP in the cytosol. enoyl-[acyl-carrier-protein] reductase (NADH) (n-C18:1) (EC 1.3.1.9), encoded by AAVN02000003_1_194.
- H2O + Octadecanoyl-ACP -> H+ + ACP + ocdca in the cytosol. fatty-acyl-ACP hydrolase (EC 3.1.2.14), no gene assigned.
- 12 H+ + 8 NADPH + 4 Malonyl-acyl-carrierprotein- + Iso-C6:0 ACP -> 4 H2O + 8 NADP + 4 CO2 + 4 ACP + Iso-C14:0 ACP in the cytosol. b-ketoacyl synthetase (Iso-C14:0) (EC 2.3.1.179, 2.3.1.41), encoded by AAVN02000003_1_197.
- 12 H+ + 8 NADPH + 4 Malonyl-acyl-carrierprotein- + Iso-C7:0 ACP -> 4 H2O + 8 NADP + 4 CO2 + 4 ACP + iso-C15:0 ACP in the cytosol. b-ketoacyl synthetase (Iso-C15:0) (EC 2.3.1.179, 2.3.1.41), encoded by AAVN02000003_1_197.
- 15 H+ + 10 NADPH + 5 Malonyl-acyl-carrierprotein- + Fatty Acid (n-C5:0 ACP) -> 5 H2O + 10 NADP + 5 CO2 + 5 ACP + pentadecanoyl-ACP (n-C15:0ACP) in the cytosol. b-ketoacyl synthetase (C15:0) (EC 2.3.1.179, 2.3.1.41), encoded by AAVN02000003_1_197.
- 15 H+ + 10 NADPH + 5 Malonyl-acyl-carrierprotein- + Iso-C6:0 ACP -> 5 H2O + 10 NADP + 5 CO2 + 5 ACP + Iso-C16:0 ACP in the cytosol. b-ketoacyl synthetase (Iso-C16:0) (EC 2.3.1.179, 2.3.1.41), encoded by AAVN02000003_1_197.
- 18 H+ + 12 NADPH + 6 Malonyl-acyl-carrierprotein- + Fatty Acid (n-C5:0 ACP) -> 6 H2O + 12 NADP + 6 CO2 + 6 ACP + heptadecanoyl-ACP (n-C17:0ACP) in the cytosol. b-ketoacyl synthetase (C17:0) (EC 2.3.1.179, 2.3.1.41), encoded by AAVN02000003_1_197.
- H+ + Malonyl-acyl-carrierprotein- -> CO2 + Acetyl-ACP in the cytosol. MALONYL-ACPDECARBOX-RXN (EC 2.3.1.179, 2.3.1.41), encoded by AAVN02000003_1_197.
- H+ + Malonyl-acyl-carrierprotein- + Acetyl-ACP -> CO2 + Acetoacetyl-ACP + ACP in the cytosol. Acyl-[acyl-carrier-protein]:malonyl-[acyl-carrier-protein] C-acyltransferase (decarboxylating) (EC 2.3.1.179, 2.3.1.41), encoded by AAVN02000003_1_192 or AAVN02000003_1_196 or AAVN02000003_1_197.